One subsystem of AGORA 1.03 Ochrobactrum anthropi ATCC 49188, a genome-scale metabolic model of Ochrobactrum anthropi ATCC 49188: 12 reactions and 11 genes.

- apoprotein + Coenzyme A => acyl carrier protein + proton + adenosine 3,5-bismonophosphate(4-) in the cytosol. acyl-carrier protein synthase (EC 2.7.8.7), encoded by g.1468.peg.1046 or g.1468.peg.4205.
- ATP + pantetheine <=> ADP + proton + Pantetheine 4-phosphate in the cytosol. ATP:Pantothenate 4-Phosphotransferase, encoded by g.1468.peg.4941.
- ATP + proton + Pantetheine 4-phosphate => Dephospho-CoA + Diphosphate in the cytosol. Phosphopantetheine Adenylyltransferase (Ec 2.7.7.3), encoded by 439375.7.peg.2290.
- ATP + Dephospho-CoA => ADP + Coenzyme A + proton in the cytosol. Dephospho Coenzyme A Kinase (EC 2.7.1.24), encoded by 439375.7.peg.895.
- 2-Dehydropantoate <=> 3-methyl-2-oxobutanoate + formaldehyde in the cytosol. 2 dehydropantoate formaldehyde lyase 3 methyl 2 oxobutanoate forming, encoded by g.1468.peg.81.
- 3-methyl-2-oxobutanoate + Water + 5,10-Methylenetetrahydrofolate => 2-Dehydropantoate + 5,6,7,8-Tetrahydrofolate in the cytosol. 3-methyl-2-oxobutanoate hydroxymethyltransferase (EC 2.1.2.11), encoded by 439375.7.peg.454.
- 2-Dehydropantoate + proton + Nicotinamide adenine dinucleotide phosphate - reduced <=> Nicotinamide adenine dinucleotide phosphate + (R)-Pantoate in the cytosol. 2 dehydropantoate 2 reductase, no gene assigned.
- beta-alanine + ATP + (R)-Pantoate => AMP + proton + (R)-Pantothenate + Diphosphate in the cytosol. pantothenate synthase (EC 6.3.2.1), encoded by 439375.7.peg.453.
- ATP + (R)-Pantothenate => D-4-Phosphopantothenate + ADP + proton in the cytosol. Pantothenate Kinase (EC 2.7.1.33), encoded by 439375.7.peg.877.
- D-4-Phosphopantothenate + ATP + L-cysteine => N-((R)-4-Phosphopantothenoyl)-L-cysteine + AMP + proton + Diphosphate in the cytosol. Phosphopantothenate-Cysteine Ligase (EC 6.3.2, 6.3.2.5), encoded by 439375.7.peg.1379.
- N-((R)-4-Phosphopantothenoyl)-L-cysteine + proton => carbon dioxide + Pantetheine 4-phosphate in the cytosol. Phosphopantothenoylcysteine Decarboxylase (EC 4.1.1.36), encoded by 439375.7.peg.1379.
- D-4-Phosphopantothenate + CTP + L-cysteine => N-((R)-4-Phosphopantothenoyl)-L-cysteine + CMP + proton + Diphosphate in the cytosol. (R)-4-Phosphopantothenate:L-Cysteine Ligase Ec:6.3.2.5, encoded by g.1468.peg.807.

Subsystem: CoA synthesis